# Biosynthesis of nucleotide sugars - Micromonospora chalcea
KEGG pathway mchl01250
Organism: Micromonospora chalcea (Prokaryotes > Bacteria > Actinomycetota > Micromonospora)
Projected from a reference pathway through KEGG orthologs, so not all of it need apply to this organism.
Class: Pathway map

[UDP-MurNAc biosynthesis, Fru-6P => UDP-MurNAc (module M00995, complete in this genome)]
1) D-Fructose 6-phosphate => D-Glucosamine 6-phosphate. L-Glutamine + D-Fructose 6-phosphate <=> L-Glutamate + D-Glucosamine 6-phosphate (R00768, EC 2.6.1.16). Catalysed by glutamine---fructose-6-phosphate transaminase (isomerizing): PVK74_16465, glmS (PVK74_17430).
2) D-Glucosamine 6-phosphate => alpha-D-Glucosamine 1-phosphate. alpha-D-Glucosamine 1-phosphate <=> D-Glucosamine 6-phosphate (R02060, EC 5.4.2.10). Catalysed by phosphoglucosamine mutase: glmM (PVK74_17445).
3) alpha-D-Glucosamine 1-phosphate => N-Acetyl-alpha-D-glucosamine 1-phosphate. Acetyl-CoA + alpha-D-Glucosamine 1-phosphate <=> CoA + N-Acetyl-alpha-D-glucosamine 1-phosphate (R05332, EC 2.3.1.157). Catalysed by bifunctional UDP-N-acetylglucosamine pyrophosphorylase / glucosamine-1-phosphate N-acetyltransferase: glmU (PVK74_25010).
4) N-Acetyl-alpha-D-glucosamine 1-phosphate => UDP-N-acetyl-alpha-D-glucosamine. UTP + N-Acetyl-alpha-D-glucosamine 1-phosphate <=> Diphosphate + UDP-N-acetyl-alpha-D-glucosamine (R00416, EC 2.7.7.23). Catalysed by bifunctional UDP-N-acetylglucosamine pyrophosphorylase / glucosamine-1-phosphate N-acetyltransferase: glmU.
5) UDP-N-acetyl-alpha-D-glucosamine => UDP-N-acetyl-3-(1-carboxyvinyl)-D-glucosamine. Phosphoenolpyruvate + UDP-N-acetyl-alpha-D-glucosamine <=> UDP-N-acetyl-3-(1-carboxyvinyl)-D-glucosamine + Orthophosphate (R00660, EC 2.5.1.7). Catalysed by UDP-N-acetylglucosamine 1-carboxyvinyltransferase: murA (PVK74_13035), murA (PVK74_15895).
6) UDP-N-acetyl-3-(1-carboxyvinyl)-D-glucosamine => UDP-N-acetylmuramate. UDP-N-acetylmuramate + NAD+ <=> UDP-N-acetyl-3-(1-carboxyvinyl)-D-glucosamine + NADH + H+ (R03191, EC 1.3.1.98). Catalysed by UDP-N-acetylmuramate dehydrogenase: PVK74_18560. Alternatively: UDP-N-acetylmuramate + NADP+ <=> UDP-N-acetyl-3-(1-carboxyvinyl)-D-glucosamine + NADPH + H+ (R03192, EC 1.3.1.98). Catalysed by UDP-N-acetylmuramate dehydrogenase: PVK74_18560.

[UDP-Glc biosynthesis, Glc => UDP-Glc (module M00549, complete in this genome)]
1) alpha-D-Glucose => alpha-D-Glucose 6-phosphate. ATP + alpha-D-Glucose <=> ADP + alpha-D-Glucose 6-phosphate (R01786, EC 2.7.1.2). Catalysed by glucokinase: PVK74_03630, PVK74_11035, PVK74_12860, PVK74_19040, PVK74_27905. Alternatively: Polyphosphate + alpha-D-Glucose <=> Polyphosphate + alpha-D-Glucose 6-phosphate (R02189, EC 2.7.1.63). Catalysed by polyphosphate glucokinase: PVK74_18265.
2) alpha-D-Glucose 6-phosphate => D-Glucose 1-phosphate. D-Glucose 1-phosphate <=> alpha-D-Glucose 6-phosphate (R00959, EC 5.4.2.2). Catalysed by phosphoglucomutase: pgm (PVK74_01450).
3) D-Glucose 1-phosphate => UDP-glucose. UTP + D-Glucose 1-phosphate <=> Diphosphate + UDP-glucose (R00289, EC 2.7.7.9). Catalysed by UTP--glucose-1-phosphate uridylyltransferase: PVK74_24790.

[dTDP-L-Rha biosynthesis, Glc-1P => dTDP-L-Rha (module M00793, complete in this genome)]
1) D-Glucose 1-phosphate => dTDP-glucose. dTTP + D-Glucose 1-phosphate <=> Diphosphate + dTDP-glucose (R02328, EC 2.7.7.24). Catalysed by glucose-1-phosphate thymidylyltransferase: rfbA (PVK74_27145).
2) dTDP-glucose => dTDP-4-oxo-6-deoxy-D-glucose. dTDP-glucose <=> dTDP-4-oxo-6-deoxy-D-glucose + H2O (R06513, EC 4.2.1.46). Catalysed by dTDP-glucose 4,6-dehydratase: PVK74_20600, rfbB (PVK74_27150).
3) dTDP-4-oxo-6-deoxy-D-glucose <=> dTDP-4-dehydro-beta-L-rhamnose (R06514, EC 5.1.3.13). Catalysed by dTDP-4-dehydrorhamnose 3,5-epimerase: PVK74_27140.
4) dTDP-4-dehydro-beta-L-rhamnose => dTDP-L-rhamnose. dTDP-L-rhamnose + NADP+ <=> dTDP-4-dehydro-beta-L-rhamnose + NADPH + H+ (R02777, EC 1.1.1.133). Catalysed by dTDP-4-dehydrorhamnose reductase: PVK74_02310, rfbD (PVK74_27155).

[UDP-L-FucNAc biosynthesis, UDP-GlcNAc => UDP-L-FucNAc (module M00923, complete in this genome)]
1) UDP-N-acetyl-alpha-D-glucosamine => UDP-2-acetamido-2,6-dideoxy-beta-L-arabino-hexos-4-ulose. UDP-N-acetyl-alpha-D-glucosamine <=> UDP-2-acetamido-2,6-dideoxy-beta-L-arabino-hexos-4-ulose + H2O (R09697, EC 4.2.1.115). Catalysed by UDP-N-acetylglucosamine 4,6-dehydratase: PVK74_01485.
2) UDP-2-acetamido-2,6-dideoxy-beta-L-arabino-hexos-4-ulose <=> UDP-2-acetamido-2,6-dideoxy-beta-L-lyxo-4-hexulose (R12553, EC 1.1.1.367). Catalysed by UDP-2-acetamido-2,6-beta-L-arabino-hexul-4-ose reductase: PVK74_01490.
3) UDP-2-acetamido-2,6-dideoxy-beta-L-lyxo-4-hexulose => UDP-2-acetamido-2,6-dideoxy-beta-L-talose. UDP-2-acetamido-2,6-dideoxy-beta-L-lyxo-4-hexulose + NADPH + H+ <=> UDP-2-acetamido-2,6-dideoxy-beta-L-talose + NADP+ (R12552, EC 1.1.1.367). Catalysed by UDP-2-acetamido-2,6-beta-L-arabino-hexul-4-ose reductase: PVK74_01490.
4) UDP-2-acetamido-2,6-dideoxy-beta-L-talose <=> UDP-N-acetyl-beta-L-fucosamine (R10676, EC 5.1.3.28). Catalysed by UDP-N-acetyl-L-fucosamine synthase: wecB (PVK74_01460).

[GDP-Man biosynthesis, Fru-6P => GDP-Man (module M01000, complete in this genome)]
1) D-Fructose 6-phosphate <=> D-Mannose 6-phosphate. D-Mannose 6-phosphate <=> D-Fructose 6-phosphate (R00772, EC 5.3.1.8). Catalysed by mannose-6-phosphate isomerase: manA (PVK74_26245).
2) D-Mannose 6-phosphate <=> D-Mannose 1-phosphate (R01818, EC 5.4.2.8). Catalysed by phosphomannomutase: PVK74_25295.
3) D-Mannose 1-phosphate => GDP-mannose. GTP + D-Mannose 1-phosphate <=> Diphosphate + GDP-mannose (R00885, EC 2.7.7.13). Catalysed by mannose-1-phosphate guanylyltransferase: PVK74_26005.

[UDP-Gal biosynthesis, Gal => UDP-Gal (module M00554, complete in this genome)]
1) alpha-D-Galactose => alpha-D-Galactose 1-phosphate. ATP + alpha-D-Galactose <=> ADP + alpha-D-Galactose 1-phosphate (R01092, EC 2.7.1.6). Catalysed by galactokinase: galK (PVK74_25045).
2) alpha-D-Galactose 1-phosphate => UDP-alpha-D-galactose. UDP-glucose + alpha-D-Galactose 1-phosphate <=> D-Glucose 1-phosphate + UDP-alpha-D-galactose (R00955, EC 2.7.7.12). Catalysed by UDPglucose--hexose-1-phosphate uridylyltransferase: galT (PVK74_17075).

[ADP-LDmanHep biosynthesis, sedoheptulose-7P => ADP-LDmanHep (module M00064, partly present)]
1) Sedoheptulose 7-phosphate <=> D-glycero-beta-D-manno-Heptose 7-phosphate (R05645, EC 5.3.1.28). Catalysed by D-sedoheptulose 7-phosphate isomerase: PVK74_01920.
2) D-glycero-beta-D-manno-Heptose 7-phosphate => D-glycero-beta-D-manno-Heptose 1,7-bisphosphate. ATP + D-glycero-beta-D-manno-Heptose 7-phosphate <=> ADP + D-glycero-beta-D-manno-Heptose 1,7-bisphosphate (R05646, EC 2.7.1.167). Catalysed by D-beta-D-heptose 7-phosphate kinase / D-beta-D-heptose 1-phosphate adenosyltransferase: PVK74_01925, rfaE2 (PVK74_23465).
3) D-glycero-beta-D-manno-Heptose 1,7-bisphosphate => D-glycero-beta-D-manno-Heptose 1-phosphate. Reaction R05647. No gene is listed for this step.
4) D-glycero-beta-D-manno-Heptose 1-phosphate => ADP-D-glycero-beta-D-manno-heptose. ATP + D-glycero-beta-D-manno-Heptose 1-phosphate <=> Diphosphate + ADP-D-glycero-beta-D-manno-heptose (R05644, EC 2.7.7.70). Catalysed by D-beta-D-heptose 7-phosphate kinase / D-beta-D-heptose 1-phosphate adenosyltransferase: PVK74_01925, rfaE2.
5) ADP-D-glycero-beta-D-manno-heptose => ADP-L-glycero-beta-D-manno-heptose. Reaction R05176. No gene is listed for this step.

[dTDP-D-desosamine biosynthesis (module M00797, partly present)]
1) dTDP-4-oxo-6-deoxy-D-glucose => dTDP-4-amino-4,6-dideoxy-D-glucose. Reaction R02773. No gene is listed for this step.
2) dTDP-4-amino-4,6-dideoxy-D-glucose => dTDP-3-oxo-4,6-dideoxy-D-glucose. Reaction R08583. No gene is listed for this step.
3) dTDP-3-oxo-4,6-dideoxy-D-glucose => dTDP-3-amino-3,4,6-trideoxy-D-glucose. dTDP-3-oxo-4,6-dideoxy-D-glucose + L-Glutamate <=> dTDP-3-amino-3,4,6-trideoxy-D-glucose + 2-Oxoglutarate (R06426, EC 2.6.1.106). Catalysed by dTDP-3-amino-2,3,6-trideoxy-4-keto-D-glucose/dTDP-3-amino-3,4,6-trideoxy-alpha-D-glucose/dTDP-2,6-dideoxy-D-kanosamine transaminase: PVK74_00295.
4) dTDP-3-amino-3,4,6-trideoxy-D-glucose => dTDP-D-desosamine. dTDP-3-amino-3,4,6-trideoxy-D-glucose + 2 S-Adenosyl-L-methionine <=> dTDP-D-desosamine + 2 S-Adenosyl-L-homocysteine (R06427, EC 2.1.1.234). Catalysed by dTDP-3-amino-3,4,6-trideoxy-alpha-D-glucopyranose N,N-dimethyltransferase: PVK74_00275.

[dTDP-D-angolosamine biosynthesis (module M00803, partly present)]
1) dTDP-4-oxo-6-deoxy-D-glucose => dTDP-3,4-dioxo-2,6-dideoxy-D-glucose. dTDP-4-oxo-6-deoxy-D-glucose <=> dTDP-3,4-dioxo-2,6-dideoxy-D-glucose + H2O (R05518, EC 4.2.1.159). Catalysed by dTDP-4-dehydro-6-deoxy-alpha-D-glucopyranose 2,3-dehydratase: PVK74_00245.
2) dTDP-3,4-dioxo-2,6-dideoxy-D-glucose => dTDP-3-oxo-2,6-dideoxy-D-glucose. Reaction R08927. No gene is listed for this step.
3) dTDP-3-oxo-2,6-dideoxy-D-glucose <=> dTDP-2,6-dideoxy-D-kanosamine (R08928). Catalysed by dTDP-3-amino-2,3,6-trideoxy-4-keto-D-glucose/dTDP-3-amino-3,4,6-trideoxy-alpha-D-glucose/dTDP-2,6-dideoxy-D-kanosamine transaminase: PVK74_00295.
4) dTDP-2,6-dideoxy-D-kanosamine => dTDP-D-angolosamine. Reaction R08929. No gene is listed for this step.

[UDP-MurNAc biosynthesis, anhMurNAc => UDP-MurNAc (module M00996, partly present)]
1) 1,6-Anhydro-N-acetyl-beta-muramate => N-Acetylmuramic acid 6-phosphate. ATP + 1,6-Anhydro-N-acetyl-beta-muramate + H2O <=> ADP + N-Acetylmuramic acid 6-phosphate (R12755, EC 2.7.1.170). Catalysed by anhydro-N-acetylmuramic acid kinase: PVK74_29250.
2) N-Acetylmuramic acid 6-phosphate => N-Acetylmuramate. Reaction R11785. No gene is listed for this step.
3) N-Acetylmuramate => N-Acetylmuramic acid alpha-1-phosphate. Reaction R11024. No gene is listed for this step.
4) N-Acetylmuramic acid alpha-1-phosphate => UDP-N-acetylmuramate. N-Acetylmuramic acid alpha-1-phosphate + UTP <=> UDP-N-acetylmuramate + Diphosphate (R11025, EC 2.7.7.99). Catalysed by N-acetyl-alpha-D-muramate 1-phosphate uridylyltransferase: PVK74_12935.

[Further reactions]
- dTDP-3,4-dioxo-2,6-dideoxy-D-glucose => dTDP-4-oxo-2,6-dideoxy-D-allose. dTDP-3,4-dioxo-2,6-dideoxy-D-glucose + NADPH + H+ <=> dTDP-4-oxo-2,6-dideoxy-D-allose + NADP+ (R11051, EC 1.1.1.-). Catalysed by NDP-hexose C3-ketoreductase / dTDP-4-oxo-2-deoxy-alpha-D-pentos-2-ene 2,3-reductase: PVK74_23645.
- dTDP-3,4-dioxo-2,6-dideoxy-D-glucose => dTDP-3-amino-2,3,6-trideoxy-4-keto-D-glucose. dTDP-3,4-dioxo-2,6-dideoxy-D-glucose + L-Glutamate <=> dTDP-3-amino-2,3,6-trideoxy-4-keto-D-glucose + 2-Oxoglutarate (R06631, EC 2.6.1.-). Catalysed by dTDP-3-amino-2,3,6-trideoxy-4-keto-D-glucose/dTDP-3-amino-3,4,6-trideoxy-alpha-D-glucose/dTDP-2,6-dideoxy-D-kanosamine transaminase: PVK74_00295.
- CDP-3,6-dideoxy-D-glucose <=> CDP-3,6-dideoxy-D-mannose (R04266, EC 5.1.3.10). Catalysed by CDP-paratose 2-epimerase: PVK74_21475.
- UDP-2-acetamido-3-amino-2,3-dideoxy-alpha-D-glucuronate => UDP-2,3-diacetamido-2,3-dideoxy-alpha-D-glucuronate. Acetyl-CoA + UDP-2-acetamido-3-amino-2,3-dideoxy-alpha-D-glucuronate <=> CoA + UDP-2,3-diacetamido-2,3-dideoxy-alpha-D-glucuronate (R10100, EC 2.3.1.201). Catalysed by UDP-2-acetamido-3-amino-2,3-dideoxy-glucuronate N-acetyltransferase: PVK74_01370.
- Sedoheptulose 7-phosphate <=> D-glycero-alpha-D-manno-Heptose 7-phosphate (R09769, EC 5.3.1.28). Catalysed by D-sedoheptulose 7-phosphate isomerase: PVK74_01920.
- UDP-glucose => UDP-glucuronate. UDP-glucose + H2O + 2 NAD+ <=> UDP-glucuronate + 2 NADH + 2 H+ (R00286, EC 1.1.1.22). Catalysed by UDPglucose 6-dehydrogenase: PVK74_25970.
- UDP-N-acetyl-alpha-D-glucosamine <=> UDP-N-acetyl-D-mannosamine (R00420, EC 5.1.3.14). Catalysed by UDP-N-acetylglucosamine 2-epimerase (non-hydrolysing): wecB (PVK74_01335).
- UDP-glucose <=> UDP-alpha-D-galactose (R00291, EC 5.1.3.2). Catalysed by UDP-glucose 4-epimerase: PVK74_18410, galE (PVK74_25050).
- dTDP-3-amino-2,3,6-trideoxy-4-keto-D-glucose => dTDP-3-amino-2,3,6-trideoxy-C-methyl-D-erythro-hexopyranos-4-ulose. dTDP-3-amino-2,3,6-trideoxy-4-keto-D-glucose + S-Adenosyl-L-methionine <=> dTDP-3-amino-2,3,6-trideoxy-C-methyl-D-erythro-hexopyranos-4-ulose + S-Adenosyl-L-homocysteine (R06627). Catalysed by methylation protein EvaC: PVK74_00270.
- D-Glucose 1-phosphate => ADP-glucose. ATP + D-Glucose 1-phosphate <=> Diphosphate + ADP-glucose (R00948, EC 2.7.7.27). Catalysed by glucose-1-phosphate adenylyltransferase: glgC (PVK74_01445).
- alpha-D-Glucose 6-phosphate <=> D-Fructose 6-phosphate (R13199, EC 5.3.1.9). Catalysed by glucose-6-phosphate isomerase: pgi (PVK74_08190), PVK74_11720.
- D-Fructose => D-Fructose 6-phosphate. ATP + D-Fructose <=> ADP + D-Fructose 6-phosphate (R00760, EC 2.7.1.4). Catalysed by fructokinase: PVK74_11345.

[Modules complete in this genome]
- UDP-Glc biosynthesis, Glc => UDP-Glc (M00549)
- UDP-Gal biosynthesis, Gal => UDP-Gal (M00554)
- dTDP-L-Rha biosynthesis, Glc-1P => dTDP-L-Rha (M00793)
- UDP-L-FucNAc biosynthesis, UDP-GlcNAc => UDP-L-FucNAc (M00923)
- UDP-GlcNAc biosynthesis, prokaryotes, Fru-6P => UDP-GlcNAc (M00909)
- UDP-MurNAc biosynthesis, Fru-6P => UDP-MurNAc (M00995)
- GDP-Man biosynthesis, Fru-6P => GDP-Man (M01000)
